Arginine and proline metabolism - Streptococcus pneumoniae 670-6B (serotype 6B)
KEGG pathway snb00330
Organism: Streptococcus pneumoniae 670-6B (serotype 6B) (Prokaryotes > Bacteria > Bacilli > Streptococcus)
Derived from the reference map by orthology, which does not show that the pathway is active here.
Class: Metabolism > Amino acid metabolism

## Proline biosynthesis, glutamate => proline (module M00015, complete in this genome)
Step 1: L-Glutamate => L-Glutamyl 5-phosphate. ATP + L-Glutamate <=> ADP + L-Glutamyl 5-phosphate (R00239, EC 2.7.2.11). Catalysed by glutamate 5-kinase: proB (SP670_1389).
Step 2: L-Glutamyl 5-phosphate => L-Glutamate 5-semialdehyde. L-Glutamate 5-semialdehyde + Orthophosphate + NADP+ <=> L-Glutamyl 5-phosphate + NADPH + H+ (R03313, EC 1.2.1.41). Catalysed by glutamate-5-semialdehyde dehydrogenase: proA (SP670_1388).
Step 3: L-Glutamate 5-semialdehyde <=> (S)-1-Pyrroline-5-carboxylate. L-Glutamate 5-semialdehyde <=> (S)-1-Pyrroline-5-carboxylate + H2O (R03314). Non-enzymatic.
Step 4: (S)-1-Pyrroline-5-carboxylate <=> L-Proline. L-Proline + NADP+ <=> (S)-1-Pyrroline-5-carboxylate + NADPH + H+ (R01251, EC 1.5.1.2). Catalysed by pyrroline-5-carboxylate reductase: proC (SP670_1387).

## Polyamine biosynthesis, arginine => agmatine => putrescine => spermidine (module M00133, partly present)
Step 1: L-Arginine => Agmatine. L-Arginine <=> Agmatine + CO2 (R00566, EC 4.1.1.19). Catalysed by arginine decarboxylase: SP670_1404.
Step 2: Agmatine => Putrescine. Reaction R01157. No gene is listed for this step.
Step 3: New starting compound: S-Adenosyl-L-methionine => S-Adenosylmethioninamine. Reaction R00178. No gene is listed for this step.
Step 4: S-Adenosylmethioninamine + Putrescine => Spermidine. S-Adenosylmethioninamine + Putrescine <=> 5'-Methylthioadenosine + Spermidine (R01920, EC 2.5.1.16). Catalysed by spermidine synthase: speE (SP670_1401).

## Further reactions
* (S)-1-Pyrroline-5-carboxylate <=> L-Proline. L-Proline + NAD+ <=> (S)-1-Pyrroline-5-carboxylate + NADH + H+ (R01248, EC 1.5.1.2). Catalysed by pyrroline-5-carboxylate reductase: proC.
* Agmatine => N-Carbamoylputrescine. Agmatine + H2O <=> N-Carbamoylputrescine + Ammonia (R01416, EC 3.5.3.12). Catalysed by agmatine deiminase: aguA (SP670_1398).
* N-Carbamoylputrescine => Putrescine. N-Carbamoylputrescine + H2O <=> Putrescine + CO2 + Ammonia (R01152, EC 3.5.1.53). Catalysed by N-carbamoylputrescine amidase: aguB (SP670_1397).
* Agmatine => N1-[(S)-3-amino-3-carboxypropyl]agmatine. N1-[(S)-3-amino-3-carboxypropyl]agmatine + NADP+ + H2O <=> Agmatine + L-Aspartate 4-semialdehyde + NADPH + H+ (R13291, EC 1.5.1.55). Catalysed by carboxyaminopropylagmatine dehydrogenase: lys (SP670_1400).
* N1-[(S)-3-amino-3-carboxypropyl]agmatine => N1-(3-Aminopropyl)agmatine. N1-[(S)-3-amino-3-carboxypropyl]agmatine <=> N1-(3-Aminopropyl)agmatine + CO2 (R13284, EC 4.1.1.127). Catalysed by carboxyaminopropylagmatine decarboxylase: nspC (SP670_1399).
* L-1-Pyrroline-3-hydroxy-5-carboxylate => Hydroxyproline. Hydroxyproline + NAD+ <=> L-1-Pyrroline-3-hydroxy-5-carboxylate + NADH + H+ (R03291, EC 1.5.1.2). Catalysed by pyrroline-5-carboxylate reductase: proC.
* L-1-Pyrroline-3-hydroxy-5-carboxylate => Hydroxyproline. Hydroxyproline + NADP+ <=> L-1-Pyrroline-3-hydroxy-5-carboxylate + NADPH + H+ (R03293, EC 1.5.1.2). Catalysed by pyrroline-5-carboxylate reductase: proC.

## Modules complete in this genome
* Proline biosynthesis, glutamate => proline (M00015)
